1431450.3 (emmamglass/Bacterial_Pathogens_GENRE_Database): Purine metabolism
Organism: Helicobacter pylori PMSS1
60 reactions and 57 genes.
The model file names no subsystems; reactions are grouped by the subsystem or pathway that their identifiers have in BiGG, VMH, KEGG or MetaCyc, so a group may be only a fragment of its pathway.
Identifiers like hpl:HPB8_61 are KEGG genes, often of other species, which seem to stand in for this genome's matching genes.

1. Deoxyadenosine 5'-Triphosphate:Dna Deoxynucleotidyltransferase (Dna-Directed) (rxn05816_c), EC 2.7.7.7
   PPi => dATP  (cytosol)
   Genes: hpl:HPB8_61 or rgn:RGna_12450 or hpg:HPG27_460 or ncn:BZZ01_21415 or sta:STHERM_c22350 or got:AXE85_05415 or heg:HPGAM_07685 or heu:HPPN135_03515 or hcn:HPB14_07460 or hpj:jhp_0402 or hpyc:HPOKI112_06635 or heb:U063_0116 or rub:GBA63_16850

2. Dadp Phosphotransferase (rxn31847_c), EC 2.7.4.6
   dADP + ATP <=> ADP + dATP  (cytosol)
   Genes: hpa:HPAG1_0192

3. Deoxyguanosine 5'-Triphosphate:Dna Deoxynucleotidyltransferase (Dna-Directed) (rxn05817_c), EC 2.7.7.7
   PPi => dGTP  (cytosol)
   Genes: hpl:HPB8_61 or rgn:RGna_12450 or hpg:HPG27_460 or ncn:BZZ01_21415 or sta:STHERM_c22350 or got:AXE85_05415 or heg:HPGAM_07685 or heu:HPPN135_03515 or hcn:HPB14_07460 or hpj:jhp_0402 or hpyc:HPOKI112_06635 or heb:U063_0116 or rub:GBA63_16850

4. Dgdp Phosphotransferase (rxn33383_c), EC 2.7.4.6
   dGDP + ATP <=> ADP + dGTP  (cytosol)
   Genes: hpa:HPAG1_0192

5. Sulfate Adenylyltransferase (rxn33490_c), EC 2.7.7.4
   APS + PPi => ATP + Sulfate  (cytosol)
   Genes: fla:SY85_11130 or ccoi:YSU_00810 or bra:BRADO1063 or pmob:HG718_01310 or ahu:A6A40_03165 or aol:S58_11700

6. APS:ATP adenylyltransferase (rxn35431_c), EC 2.7.7.53
   ATP + APS => AppppA + Sulfate + H+  (cytosol)
   Genes: hpb:HELPY_0626 or trl:A3L10_05800

7. ADP:ATP adenylyltransferase (rxn35428_c), EC 2.7.7.53
   ATP + ADP => Phosphate + H+ + AppppA  (cytosol)
   Genes: hpb:HELPY_0626 or trl:A3L10_05800

8. ATP:IDP phosphotransferase (rxn33573_c), EC 2.7.4.6
   IDP + ATP <=> ITP + ADP  (cytosol)
   Genes: hpa:HPAG1_0192

9. ATP:ADP phosphatransferase (rxn14393_c)
   =>
   Genes: hpa:HPAG1_0192 Closed in the default model.

10. Gdp Phosphotransferase (rxn33024_c), EC 2.7.4.6
   GDP + ATP <=> GTP + ADP  (cytosol)
   Genes: hpa:HPAG1_0192

11. Atp:Didp Phosphotransferase (rxn02517_c), EC 2.7.4.6
   dIDP + ATP <=> dITP + ADP  (cytosol)
   Genes: hpa:HPAG1_0192

12. 2'-Deoxyguanosine 5'-diphosphate:oxidized-thioredoxin (rxn30429_c), EC 1.17.4.1
   GDP + trdrd <=> H2O + dGDP + trdox  (cytosol)
   Genes: hey:MWE_1269 or hpa:HPAG1_0662

13. Dgmp Phosphotransferase (rxn32939_c), EC 2.7.4.12, 2.7.4.8
   dGMP + ATP + H+ <=> ADP + dGDP  (cytosol)
   Genes: hpp:HPP12_0318

14. 2'-Deoxyadenosine 5'-diphosphate:oxidized-thioredoxin (rxn30428_c), EC 1.17.4.1
   ADP + trdrd <=> H2O + dADP + trdox  (cytosol)
   Genes: hey:MWE_1269 or hpa:HPAG1_0662

15. Atp:Damp Phosphotransferase (rxn32473_c), EC 2.7.4.11, 2.7.4.3
   ATP + H+ + dAMP <=> ADP + dADP  (cytosol)
   Genes: hpb:HELPY_0754

16. Gtp Diphosphokinase (rxn33193_c), EC 2.7.6.5
   ATP + GTP <=> Guanosine 5'-triphosphate,3'-diphosphate + AMP + 2 H+  (cytosol)
   Genes: hpb:HELPY_0589

17. Guanosine-5'-Triphosphate,3'-Diphosphate Pyrophosphatase (rxn33412_c), EC 3.6.1.11, 3.6.1.40
   H2O + Guanosine 5'-triphosphate,3'-diphosphate => Phosphate + H+ + Guanosine 3',5'-bis(diphosphate)  (cytosol)
   Genes: hph:HPLT_01430

18. Guanosine-3',5'-bis(diphosphate) 3'-pyrophosphohydrolase (rxn33062_c), EC 3.1.7.2
   Guanosine 3',5'-bis(diphosphate) + H2O => PPi + GDP  (cytosol)
   Genes: hpb:HELPY_0589

19. 6-N-(1,2-Dicarboxyethyl)Amp Amp-Lyase (rxn35698_c), EC 4.3.2.2
   SAICAR <=> Fumarate + AICAR  (cytosol)
   Genes: hpe:HPELS_01110

20. 6-N-(1,2-dicarboxyethyl)AMP AMP-lyase (rxn27708_c), EC 4.3.2.2
   Adenylosuccinate <=> AMP + Fumarate  (cytosol)
   Genes: hpe:HPELS_01110

21. 3.6.4.9-RXN (rxn38233_c), EC 3.6.1.15, 3.6.1.3, 3.6.1.5
   H2O + ATP => ADP + Phosphate + H+  (cytosol)
   Genes: hpp:HPP12_1481 or hpb:HELPY_0379 or mmet:MCMEM_1767 or abt:ABED_0456

22. Deoxyguanosine:orthophosphate ribosyltransferase (rxn01446_c), EC 2.4.2.1, 2.4.2.4
   deoxyribose-1-phosphate + Guanine => Deoxyguanosine + Phosphate  (cytosol)
   Genes: grl:LPB144_01320 or hpyb:HPOKI102_06220

23. Deoxyinosine:orthophosphate ribosyltransferase (rxn01985_c), EC 2.4.2.1, 2.4.2.4
   HYXN + deoxyribose-1-phosphate => Deoxyinosine + Phosphate  (cytosol)
   Genes: grl:LPB144_01320 or hpyb:HPOKI102_06220

24. Diphosphate 5-Phospho-Alpha-D-Ribosyltransferase (rxn32386_c), EC 2.4.2.22, 2.4.2.7, 2.4.2.8
   PRPP + Guanine => PPi + H+ + GMP  (cytosol)
   Genes: hpb:HELPY_0804 or syf:Synpcc7942_2454 or hpp:HPP12_0744

25. Guanylate Kinase (rxn32176_c), EC 2.7.4.8
   GMP + ATP + H+ <=> ADP + GDP  (cytosol)
   Genes: hpp:HPP12_0318

26. 5'-AMP nucleotidase (rxn30908_c), EC 3.1.3.5
   H2O + GMP <=> Phosphate + Guanosine  (cytosol)
   Genes: tki:TKV_c02870 or hpy:HP0930 or tnr:Thena_1171

27. Inosine-5'-Phosphate:Nadp+ Oxidoreductase (Aminating) (rxn00837_c), EC 1.6.6.8, 1.7.1.7
   NADPH + 2 H+ + GMP => NADP + NH3 + IMP  (cytosol)
   Genes: hpg:HPG27_810

28. ADENYLOSUCCINATE-SYNTHASE-RXN (rxn27686_c), EC 6.3.4.4
   IMP + GTP + L-Aspartate => Phosphate + GDP + 2 H+ + Adenylosuccinate  (cytosol)
   Genes: hpb:HELPY_0260

29. 5'-AMP nucleotidase (rxn30907_c), EC 3.1.3.5, 3.1.3.99
   H2O + IMP <=> Phosphate + Inosine  (cytosol)
   Genes: tki:TKV_c02870 or hpy:HP0930 or tnr:Thena_1171

30. IMP dehydrogenase (rxn27944_c), EC 1.1.1.205
   H2O + NAD + IMP <=> NADH + H+ + XMP  (cytosol)
   Genes: hpy:HP0829

31. Xanthosine 5'-Phosphate Phosphohydrolase (rxn33762_c), EC 3.1.3.5
   XMP + H2O => Phosphate + Xanthosine  (cytosol)
   Genes: tki:TKV_c02870 or hpy:HP0930 or tnr:Thena_1171

32. Gmp Synthetase (rxn27919_c), EC 6.3.4.1, 6.3.5.2
   ATP + NH3 + XMP => PPi + AMP + 3 H+ + GMP  (cytosol)
   Genes: hpg:HPG27_988

33. GMP synthase (rxn38134_c), EC 6.3.5.2
   H2O + ATP + L-Glutamine + XMP => PPi + AMP + L-Glutamate + 3 H+ + GMP  (cytosol)
   Genes: hpg:HPG27_988

34. 1-(5'-Phosphoribosyl)-5-Amino-4-Imidazolecarboxamide:Pyrophosphate Phosphoribosyltransferase (rxn03039_c), EC 2.4.2.7
   5-Amino-4-imidazolecarboxyamide + PRPP => AICAR + PPi + H+  (cytosol)
   Genes: hpb:HELPY_0804 or syf:Synpcc7942_2454

35. Adp-Ribose Pyrophosphatase (rxn28560_c), EC 3.6.1.-, 3.6.1.13, 3.6.1.21
   ADPribose + H2O => ribose-5-phosphate + AMP + 2 H+  (cytosol)
   Genes: noj:EJ995_08015

36. Adenylate Cyclase, Nucleus (rxn35429_c), EC 4.6.1.1
   ATP => PPi + H+ + cAMP  (cytosol)
   Genes: lep:Lepto7376_4199 or oni:Osc7112_4342

37. Adenosine 3',5'-Phosphate 5'-Nucleotidohydrolase, Nucleus (rxn35432_c), EC 3.1.4.17, 3.1.4.53
   cAMP + H2O => AMP + H+  (cytosol)
   Genes: nga:Ngar_c25140

38. Guanylate Cyclase, Nucleus (rxn35443_c), EC 4.6.1.1, 4.6.1.2
   GTP => cGMP + PPi + H+  (cytosol)
   Genes: lep:Lepto7376_4199 or oni:Osc7112_4342

39. 2',3'-Cyclic GMP 3'-nucleotidohydrolase (rxn19339_c), EC 3.1.4.16
   2',3'-Cyclic GMP + H2O <=> Gp + H+  (cytosol)
   Genes: tki:TKV_c02870 or hpb:HELPY_0102

40. 3'-nucleotidase (GMP) (rxn17765_c), EC 3.1.3.6
   H2O + Gp => Phosphate + Guanosine  (cytosol)
   Genes: tki:TKV_c02870 or hpb:HELPY_0102

41. 2',3'-Cyclic AMP 3'-nucleotidohydrolase (rxn19338_c), EC 3.1.4.16
   2',3'-Cyclic AMP + H2O <=> 3'-AMP + H+  (cytosol)
   Genes: tki:TKV_c02870 or hpb:HELPY_0102

42. 3'-Adenosine monophosphate phosphohydrolase (rxn17763_c), EC 3.1.3.6
   H2O + 3'-AMP => Phosphate + Adenosine  (cytosol)
   Genes: tki:TKV_c02870 or hpb:HELPY_0102

43. Purine Nucleoside Phosphorylase (rxn30188_c), EC 2.4.2.1
   Adenosine + Phosphate <=> Adenine + Ribose 1-phosphate  (cytosol)
   Genes: grl:LPB144_01320 or hpyb:HPOKI102_06220

44. Deoxyadenosine:orthophosphate ribosyltransferase (rxn01859_c), EC 2.4.2.1
   Adenine + deoxyribose-1-phosphate => Deoxyadenosine + Phosphate  (cytosol)
   Genes: grl:LPB144_01320 or hpyb:HPOKI102_06220

45. ADENPRIBOSYLTRAN-RXN (rxn38024_c), EC 2.4.2.7, 2.4.2.8
   PRPP + Adenine => PPi + AMP + H+  (cytosol)
   Genes: hpb:HELPY_0804 or syf:Synpcc7942_2454

46. Inosine:Phosphate Alpha-D-Ribosyltransferase (rxn01358_c), EC 2.4.2.1, 2.4.2.15
   HYXN + Ribose 1-phosphate => Inosine + Phosphate  (cytosol)
   Genes: grl:LPB144_01320 or hpyb:HPOKI102_06220

47. Xanthosine:Orthophosphate Ribosyltransferase (rxn33382_c), EC 2.4.2.-, 2.4.2.1
   XAN + Ribose 1-phosphate => Xanthosine + Phosphate  (cytosol)
   Genes: grl:LPB144_01320 or hpyb:HPOKI102_06220

48. Purine Nucleoside Phosphorylase (rxn30189_c), EC 2.4.2.1, 2.4.2.15
   Guanine + Ribose 1-phosphate => Guanosine + Phosphate  (cytosol)
   Genes: grl:LPB144_01320 or hpyb:HPOKI102_06220

49. 5'-Nucleotidase (rxn31973_c), EC 3.1.3.5
   H2O + AMP => Phosphate + Adenosine  (cytosol)
   Genes: tki:TKV_c02870 or hpy:HP0930 or tnr:Thena_1171

50. 2'-Deoxyguanosine 5'-monophosphate phosphohydrolase (rxn32378_c), EC 3.1.3.5
   H2O + dGMP => Phosphate + Deoxyguanosine  (cytosol)
   Genes: tki:TKV_c02870 or hpy:HP0930 or hsd:SD1D_2073 or tnr:Thena_1171

51. 2'-Deoxyadenosine 5'-monophosphate phosphohydrolase (rxn33474_c), EC 3.1.3.5
   dAMP + H2O => Phosphate + Deoxyadenosine  (cytosol)
   Genes: tki:TKV_c02870 or hpy:HP0930 or hsd:SD1D_2073 or tnr:Thena_1171

52. Adenylokinase (rxn27685_c), EC 2.7.4.3
   ATP + AMP + H+ <=> 2 ADP  (cytosol)
   Genes: hpb:HELPY_0754

53. Phosphoribosylglycinamide Synthetase (rxn27916_c), EC 6.3.4.13
   5-Phosphoribosylamine + ATP + Glycine => GAR + ADP + Phosphate + H+  (cytosol)
   Genes: hpl:HPB8_270

54. Allantoinase (rxn19141_c), EC 3.5.2.5
   (S)-(+)-allantoin + H2O => Allantoate + H+  (cytosol)
   Genes: llo:LLO_1318

55. AMP polynucleotidylexotransferase (rxn38266_c), EC 2.7.7.19, 2.7.7.48, 2.7.7.6
   PPi => ATP  (cytosol)
   Genes: hen:HPSNT_06495 or hpyi:K750_02455 or heo:C694_03985

56. Gtp:Rna Guanylyltransferase (Dna-Directed) (rxn05846_c), EC 2.7.7.48, 2.7.7.6
   PPi => GTP  (cytosol)
   Genes: hen:HPSNT_06495 or hpyi:K750_02455 or heo:C694_03985

57. Polyribonucleotide:Phosphate Guanylyltransferase (rxn05844_c), EC 2.7.7.8
   Phosphate => GDP  (cytosol)
   Genes: hpp:HPP12_1179

58. Polyribonucleotide:Phosphate Adenylyltransferase (rxn05842_c), EC 2.7.7.8
   Phosphate => ADP  (cytosol)
   Genes: hpp:HPP12_1179

59. Adenylylsulfate Kinase (rxn27688_c), EC 2.7.1.25
   ATP + APS <=> ADP + 3-phosphoadenylylsulfate + H+  (cytosol)
   Genes: bra:BRADO1063 or pmob:HG718_01310 or ahu:A6A40_03165 or aol:S58_11700

60. Xmp:Pyrophosphate Phosphoribosyltransferase (rxn33365_c), EC 2.4.2.22, 2.4.2.8
   PRPP + XAN => PPi + H+ + XMP  (cytosol)
   Genes: hpp:HPP12_0744